# Thiamine metabolism - Synechococcus sp. NB0720_010
KEGG pathway syno00730
Organism: Synechococcus sp. NB0720_010 (Prokaryotes > Bacteria > Cyanobacteriota > Synechococcus)
Projected from a reference pathway through KEGG orthologs, so not all of it need apply to this organism.
Only part of this genome's gene assignments is listed here.
Class: Metabolism > Metabolism of cofactors and vitamins

Reactions
* 1-Deoxy-D-xylulose 5-phosphate + Iminoglycine + Thiocarboxy-[sulfur-carrier protein] => 2-[(2R,5Z)-2-Carboxy-4-methylthiazol-5(2H)-ylidene]ethyl phosphate. 1-Deoxy-D-xylulose 5-phosphate + Iminoglycine + Thiocarboxy-[sulfur-carrier protein] <=> 2-[(2R,5Z)-2-Carboxy-4-methylthiazol-5(2H)-ylidene]ethyl phosphate + Sulfur-carrier protein + 2 H2O (R10247, EC 2.8.1.10). Catalysed by thiazole synthase: LY254_08485.
* Aminoimidazole ribotide => 4-Amino-2-methyl-5-(phosphooxymethyl)pyrimidine. Aminoimidazole ribotide + S-Adenosyl-L-methionine <=> 4-Amino-2-methyl-5-(phosphooxymethyl)pyrimidine + 5'-Deoxyadenosine + L-Methionine + Formate + CO (R03472, EC 4.1.99.17). Catalysed by phosphomethylpyrimidine synthase: thiC (LY254_08135).
* Thiamin monophosphate => Thiamin diphosphate. ATP + Thiamin monophosphate <=> ADP + Thiamin diphosphate (R00617, EC 2.7.4.16). Catalysed by thiamine-monophosphate kinase: thiL (LY254_08330).
* Thiamin monophosphate => Thiamine. Thiamin monophosphate + H2O <=> Thiamine + Orthophosphate (R02135, EC 3.1.3.100). Catalysed by ribosome biogenesis GTPase / thiamine phosphate phosphatase: rsgA (LY254_08305).
* Thiamin diphosphate => Thiamin monophosphate. Thiamin diphosphate + H2O <=> Thiamin monophosphate + Orthophosphate (R00615, EC 3.6.1.-). Catalysed by ribosome biogenesis GTPase / thiamine phosphate phosphatase: rsgA.
* D-Glyceraldehyde 3-phosphate + Pyruvate => 1-Deoxy-D-xylulose 5-phosphate. Pyruvate + D-Glyceraldehyde 3-phosphate <=> 1-Deoxy-D-xylulose 5-phosphate + CO2 (R05636, EC 2.2.1.7). Catalysed by 1-deoxy-D-xylulose-5-phosphate synthase: dxs (LY254_02295).
